A KEGG organism pathway
Organism: Terrirhizobium terrae (Prokaryotes > Bacteria > Alphaproteobacteria > Terrirhizobium) (part 5 of 6)
Projected from a reference pathway through KEGG orthologs, so not all of it need apply to this organism.

[Further reactions]
- Pyruvate <=> Acetyl-CoA. Pyruvate + CoA + NAD+ <=> Acetyl-CoA + CO2 + NADH + H+ (R00209, EC 1.2.1.104). Catalysed by pyruvate dehydrogenase E1 component subunit alpha: pdhA (N7E02_27055); dihydrolipoyl dehydrogenase: lpdA; pyruvate dehydrogenase E2 component (dihydrolipoyllysine-residue acetyltransferase): N7E02_27045.
- Pyruvate <=> L-Cysteine. L-Cysteine + H2O <=> Hydrogen sulfide + Pyruvate + Ammonia (R00782, EC 4.4.1.13). Catalysed by cysteine-S-conjugate beta-lyase: N7E02_27235.
- L-Cystine <=> Thiocysteine. L-Cystine + H2O <=> Pyruvate + Ammonia + Thiocysteine (R02408, EC 4.4.1.13). Catalysed by cysteine-S-conjugate beta-lyase: N7E02_27235.
- L-Cysteate <=> 3-Sulfopyruvate. L-Cysteate + 2-Oxoglutarate <=> 3-Sulfopyruvate + L-Glutamate (R02433, EC 2.6.1.1). Catalysed by aspartate aminotransferase: N7E02_28210.
- Pyruvate <=> D-Alanine. D-Alanine + 2-Oxoglutarate <=> Pyruvate + D-Glutamate (R01148, EC 2.6.1.21). Catalysed by D-alanine transaminase: N7E02_26965.
- D-Alanine <=> D-Alanyl-D-alanine. ATP + 2 D-Alanine <=> ADP + Orthophosphate + D-Alanyl-D-alanine (R01150, EC 6.3.2.4). Catalysed by D-alanine-D-alanine ligase: N7E02_27570.
- Pyruvate <=> D-Alanine. D-Amino acid + Pyruvate <=> 2-Oxo acid + D-Alanine (R01344, EC 2.6.1.21). Catalysed by D-alanine transaminase: N7E02_26965.
- Pyruvate <=> Mercaptopyruvate. Mercaptopyruvate + Thioredoxin <=> Hydrogen sulfide + Pyruvate + Thioredoxin disulfide (R03105, EC 2.8.1.2). Catalysed by thiosulfate/3-mercaptopyruvate sulfurtransferase: sseA (N7E02_24380).
- Pyruvate <=> Acetate. Pyruvate + Ubiquinone + H2O <=> Acetate + Ubiquinol + CO2 (R03145, EC 1.2.5.1). Catalysed by pyruvate dehydrogenase (quinone): poxB (N7E02_01255).
- 3-Sulfinylpyruvate <=> 3-Sulfino-L-alanine. 3-Sulfino-L-alanine + 2-Oxoglutarate <=> 3-Sulfinylpyruvate + L-Glutamate (R02619, EC 2.6.1.1). Catalysed by aspartate aminotransferase: N7E02_28210.
- L-Cysteine + [Enzyme]-cysteine <=> [Enzyme]-S-sulfanylcysteine. [Enzyme]-cysteine + L-Cysteine <=> [Enzyme]-S-sulfanylcysteine + L-Alanine (R07460, EC 2.8.1.7). Catalysed by cysteine desulfurase: N7E02_25010.
- Taurine <=> Sulfoacetaldehyde. Taurine + Pyruvate <=> Sulfoacetaldehyde + L-Alanine (R05652, EC 2.6.1.77). Catalysed by taurine-pyruvate aminotransferase: N7E02_11265.
- Mercaptopyruvate <=> L-Cysteine. L-Cysteine + 2-Oxoglutarate <=> Mercaptopyruvate + Glutamate (R00896, EC 2.6.1.1). Catalysed by aspartate aminotransferase: N7E02_28210.
- Phosphoenolpyruvate <=> Pyruvate. Nucleoside triphosphate + Pyruvate <=> NDP + Phosphoenolpyruvate (R02320, EC 2.7.1.40). Catalysed by pyruvate kinase: pyk.
- Glyoxylate <=> Glycolate. Glycolate + NAD+ <=> Glyoxylate + NADH + H+ (R00717, EC 1.1.1.26). Catalysed by glyoxylate reductase: N7E02_16245.
- 2-Oxoglutarate <=> Succinyl-CoA. 2-Oxoglutarate + CoA + NAD+ <=> Succinyl-CoA + CO2 + NADH + H+ (R08549, EC 1.2.1.105). Catalysed by 2-oxoglutarate dehydrogenase E1 component: N7E02_12985; dihydrolipoyl dehydrogenase: lpdA.
- D-Glutamate <=> D-Glutamine. D-Glutamine + H2O <=> D-Glutamate + Ammonia (R01579, EC 3.5.1.2). Catalysed by glutaminase: N7E02_15960; phosphoribosylformylglycinamidine synthase subunit PurQ / glutaminase: purQ.
- 2-Hydroxy-6-oxoocta-2,4,7-trienoate <=> 3-Vinylcatechol. 3-Vinylcatechol + Oxygen <=> 2-Hydroxy-6-oxoocta-2,4,7-trienoate (R05404, EC 1.13.11.2). Catalysed by catechol 2,3-dioxygenase: N7E02_21110.
- 2-Methylpropanoyl-CoA <=> 2-Methylprop-2-enoyl-CoA. 2-Methylpropanoyl-CoA + Acceptor <=> 2-Methylprop-2-enoyl-CoA + Reduced acceptor (R02661, EC 1.3.8.7). Catalysed by acyl-CoA dehydrogenase: N7E02_01635, N7E02_14435.
- 2-Methylprop-2-enoyl-CoA <=> (S)-3-Hydroxyisobutyryl-CoA. 2-Methylprop-2-enoyl-CoA + H2O <=> (S)-3-Hydroxyisobutyryl-CoA (R04224, EC 4.2.1.17). Catalysed by enoyl-CoA hydratase: N7E02_17655; 3-hydroxyacyl-CoA dehydrogenase / enoyl-CoA hydratase / 3-hydroxybutyryl-CoA epimerase: N7E02_18595.
- (S)-3-Hydroxyisobutyrate <=> (S)-Methylmalonate semialdehyde. (S)-3-Hydroxyisobutyrate + NAD+ <=> (S)-Methylmalonate semialdehyde + NADH + H+ (R05066, EC 1.1.1.31). Catalysed by 3-hydroxyisobutyrate dehydrogenase: mmsB (N7E02_16740).
- (S)-Methylmalonate semialdehyde <=> Methylmalonate. (S)-Methylmalonate semialdehyde + NAD+ + H2O <=> Methylmalonate + NADH + H+ (R03869, EC 1.2.1.3). Catalysed by aldehyde dehydrogenase (NAD+): N7E02_08745.
- (S)-Methylmalonate semialdehyde <=> L-3-Aminoisobutanoate. L-Alanine + (S)-Methylmalonate semialdehyde <=> Pyruvate + L-3-Aminoisobutanoate (R04187, EC 2.6.1.18). Catalysed by beta-alanine--pyruvate transaminase: N7E02_02380.
- D-Phenylalanine <=> Phenylpyruvate. D-Phenylalanine + H2O + Quinone <=> Phenylpyruvate + Ammonia + Hydroquinone (R01374, EC 1.4.5.1). Catalysed by D-amino-acid dehydrogenase: N7E02_00995.
- D-Phenylalanine <=> Phenylpyruvate. D-Phenylalanine + 2-Oxoglutarate <=> Phenylpyruvate + D-Glutamate (R01582, EC 2.6.1.21). Catalysed by D-alanine transaminase: N7E02_26965.
- 3-Fumarylpyruvate <=> Fumarate + Pyruvate. 3-Fumarylpyruvate + H2O <=> Fumarate + Pyruvate (R01085, EC 3.7.1.20). Catalysed by fumarylpyruvate hydrolase: N7E02_25835.
- L-Phenylalanine <=> 2-Phenylacetamide. L-Phenylalanine + Oxygen <=> 2-Phenylacetamide + CO2 (R00698, EC 1.11.1.21). Catalysed by catalase-peroxidase: katG (N7E02_03245).
- Mandelonitrile <=> Prunasin. Prunasin + H2O <=> Mandelonitrile + D-Glucose (R02558, EC 3.2.1.21). Catalysed by beta-glucosidase: N7E02_04530.
- Prunasin <=> Amygdalin. Prunasin + D-Glucose <=> Amygdalin + H2O (R02985, EC 3.2.1.21). Catalysed by beta-glucosidase: N7E02_04530.
- Quercetin <=> Isoquercitrin. Isoquercitrin + H2O <=> Quercetin + beta-D-Glucose (R13065, EC 3.2.1.21). Catalysed by beta-glucosidase: N7E02_04530.
- 4-Coumaryl alcohol <=> p-Hydroxyphenyl lignin (R04007, EC 1.11.1.21). Catalysed by catalase-peroxidase: katG.
- Coniferyl alcohol <=> Guaiacyl lignin (R02596, EC 1.11.1.21). Catalysed by catalase-peroxidase: katG.
- Sinapyl alcohol <=> Syringyl lignin (R03919, EC 1.11.1.21). Catalysed by catalase-peroxidase: katG.
- Itaconate <=> Itaconyl-CoA. ATP + Itaconate + CoA <=> ADP + Orthophosphate + Itaconyl-CoA (R02404, EC 6.2.1.5). Catalysed by succinyl-CoA synthetase alpha subunit: sucD.
- Glycerone phosphate <=> Methylglyoxal. Glycerone phosphate <=> Methylglyoxal + Orthophosphate (R01016, EC 4.2.3.3). Catalysed by methylglyoxal synthase: N7E02_16480.
- Guanosine 3'-diphosphate 5'-triphosphate <=> Guanosine 3',5'-bis(diphosphate). Guanosine 3'-diphosphate 5'-triphosphate + H2O <=> Guanosine 3',5'-bis(diphosphate) + Orthophosphate (R03409, EC 3.6.1.11, 3.6.1.40). Catalysed by exopolyphosphatase / guanosine-5'-triphosphate,3'-diphosphate pyrophosphatase: ppx (N7E02_22745).
- GDP <=> GTP. GTP + Pyruvate <=> GDP + Phosphoenolpyruvate (R00430, EC 2.7.1.40). Catalysed by pyruvate kinase: pyk.
- Guanine <=> GMP. GMP + Diphosphate <=> Guanine + 5-Phospho-alpha-D-ribose 1-diphosphate (R01229, EC 2.4.2.22, 2.4.2.8). Catalysed by hypoxanthine phosphoribosyltransferase: hpt (N7E02_12570); xanthine phosphoribosyltransferase: gpt (N7E02_24235).
- Xanthine <=> Xanthosine 5'-phosphate. Xanthosine 5'-phosphate + Diphosphate <=> Xanthine + 5-Phospho-alpha-D-ribose 1-diphosphate (R02142, EC 2.4.2.22, 2.4.2.8). Catalysed by hypoxanthine phosphoribosyltransferase: hpt; xanthine phosphoribosyltransferase: gpt.
- Xanthosine 5'-phosphate <=> Xanthosine. Xanthosine 5'-phosphate + H2O <=> Xanthosine + Orthophosphate (R02719, EC 3.1.3.5). Catalysed by 5'/3'-nucleotidase: surE.
- Xanthosine <=> Xanthine. Xanthosine + Orthophosphate <=> Xanthine + alpha-D-Ribose 1-phosphate (R02297, EC 2.4.2.1). Catalysed by purine-nucleoside phosphorylase: N7E02_16850.
- dGTP <=> dGMP. dGTP + H2O <=> dGMP + Diphosphate (R01855, EC 3.6.1.-). Catalysed by XTP/dITP diphosphohydrolase: rdgB (N7E02_17685).
- dGTP <=> Deoxyguanosine. dGTP + H2O <=> Deoxyguanosine + Triphosphate (R01856, EC 3.1.5.1). Catalysed by dGTPase: N7E02_24490.
- Deoxyguanosine <=> dGMP. dGMP + H2O <=> Deoxyguanosine + Orthophosphate (R01968, EC 3.1.3.5, 3.1.3.89). Catalysed by 5'/3'-nucleotidase: surE; 5'-nucleotidase: N7E02_22185.
- Deoxyguanosine <=> Guanine. Deoxyguanosine + Orthophosphate <=> Guanine + 2-Deoxy-D-ribose 1-phosphate (R01969, EC 2.4.2.1). Catalysed by purine-nucleoside phosphorylase: N7E02_16850.
- Tetrahydrofolate <=> 10-Formyltetrahydrofolate. 10-Formyltetrahydrofolate + H2O <=> Formate + Tetrahydrofolate (R00944, EC 3.5.1.10). Catalysed by formyltetrahydrofolate deformylase: purU (N7E02_14470).
- Tetrahydrofolate <=> 5,10-Methenyltetrahydrofolate. 5'-Phosphoribosylglycinamide + 5,10-Methenyltetrahydrofolate + H2O <=> 5'-Phosphoribosyl-N-formylglycinamide + Tetrahydrofolate (R04326, EC 2.1.2.2). Catalysed by phosphoribosylglycinamide formyltransferase 1: purN.
- L-Methionine <=> Methanethiol. O-Acetyl-L-homoserine + Methanethiol <=> L-Methionine + Acetate (R00651, EC 2.5.1.49). Catalysed by O-acetylhomoserine (thiol)-lyase: N7E02_23075.
- Thiosulfate <=> Sulfite. Thiosulfate + Cyanide ion <=> Sulfite + Thiocyanate (R01931, EC 2.8.1.1). Catalysed by thiosulfate/3-mercaptopyruvate sulfurtransferase: sseA.
- AMP <=> Adenine. AMP + H2O <=> Adenine + D-Ribose 5-phosphate (R00182, EC 3.2.2.4). Catalysed by AMP nucleosidase: amn (N7E02_21935).
- Adenosine <=> Adenine. Adenosine + Orthophosphate <=> Adenine + alpha-D-Ribose 1-phosphate (R01561, EC 2.4.2.1). Catalysed by purine-nucleoside phosphorylase: N7E02_16850.
- AMP <=> Adenine. AMP + Diphosphate <=> Adenine + 5-Phospho-alpha-D-ribose 1-diphosphate (R00190, EC 2.4.2.7). Catalysed by adenine phosphoribosyltransferase: N7E02_28375.
- dATP <=> dADP. dATP + Pyruvate <=> dADP + Phosphoenolpyruvate (R01138, EC 2.7.1.40). Catalysed by pyruvate kinase: pyk.
- dADP <=> dAMP. ATP + dAMP <=> ADP + dADP (R01547, EC 2.7.4.3). Catalysed by adenylate kinase: N7E02_24030.
- dAMP <=> Deoxyadenosine. dAMP + H2O <=> Deoxyadenosine + Orthophosphate (R02088, EC 3.1.3.5, 3.1.3.89). Catalysed by 5'/3'-nucleotidase: surE; 5'-nucleotidase: N7E02_22185.
- Deoxyadenosine <=> Deoxyinosine. Deoxyadenosine + H2O <=> Deoxyinosine + Ammonia (R02556, EC 3.5.4.4). Catalysed by adenosine deaminase: N7E02_16875.
- Deoxyadenosine <=> Adenine. Deoxyadenosine + Orthophosphate <=> Adenine + 2-Deoxy-D-ribose 1-phosphate (R02557, EC 2.4.2.1). Catalysed by purine-nucleoside phosphorylase: N7E02_16850.
- Cob(I)yrinate a,c diamide <=> Adenosyl cobyrinate a,c diamide. Cob(I)yrinate a,c diamide + ATP <=> Adenosyl cobyrinate a,c diamide + Triphosphate (R05220, EC 2.5.1.17). Catalysed by cob(I)alamin adenosyltransferase: N7E02_12505; cob(I)alamin adenosyltransferase: cobO.
- 1-(5'-Phosphoribosyl)-5-amino-4-imidazolecarboxamide <=> 5-Amino-4-imidazolecarboxyamide. 1-(5'-Phosphoribosyl)-5-amino-4-imidazolecarboxamide + Diphosphate <=> 5-Amino-4-imidazolecarboxyamide + 5-Phospho-alpha-D-ribose 1-diphosphate (R04378, EC 2.4.2.7). Catalysed by adenine phosphoribosyltransferase: N7E02_28375.
- Hypoxanthine <=> Deoxyinosine. Deoxyinosine + Orthophosphate <=> Hypoxanthine + 2-Deoxy-D-ribose 1-phosphate (R02748, EC 2.4.2.1). Catalysed by purine-nucleoside phosphorylase: N7E02_16850.
- IMP <=> Hypoxanthine. IMP + Diphosphate <=> Hypoxanthine + 5-Phospho-alpha-D-ribose 1-diphosphate (R01132, EC 2.4.2.8). Catalysed by hypoxanthine phosphoribosyltransferase: hpt.
- 3-Methyl-2-oxobutanoic acid <=> [Dihydrolipoyllysine-residue (2-methylpropanoyl)transferase] S-(2-methylpropanoyl)dihydrolipoyllysine. 3-Methyl-2-oxobutanoic acid + Enzyme N6-(lipoyl)lysine <=> [Dihydrolipoyllysine-residue (2-methylpropanoyl)transferase] S-(2-methylpropanoyl)dihydrolipoyllysine + CO2 (R01701, EC 1.2.4.4). Catalysed by 2-oxoisovalerate dehydrogenase E1 component subunit alpha: N7E02_02940; 2-oxoisovalerate dehydrogenase E1 component subunit beta: N7E02_02935.
- 2-Oxobutanoate <=> 2-(alpha-Hydroxypropyl)thiamine diphosphate. 2-Oxobutanoate + Thiamin diphosphate <=> 2-(alpha-Hydroxypropyl)thiamine diphosphate + CO2 (R10996, EC 1.2.4.4). Catalysed by 2-oxoisovalerate dehydrogenase E1 component subunit alpha: N7E02_02940; 2-oxoisovalerate dehydrogenase E1 component subunit beta: N7E02_02935.
- 2-(alpha-Hydroxypropyl)thiamine diphosphate <=> Enzyme N6-(S-propyldihydrolipoyl)lysine. 2-(alpha-Hydroxypropyl)thiamine diphosphate + Enzyme N6-(lipoyl)lysine <=> Enzyme N6-(S-propyldihydrolipoyl)lysine + Thiamin diphosphate (R10997, EC 1.2.4.4). Catalysed by 2-oxoisovalerate dehydrogenase E1 component subunit alpha: N7E02_02940; 2-oxoisovalerate dehydrogenase E1 component subunit beta: N7E02_02935.
- (S)-3-Methyl-2-oxopentanoic acid <=> [Dihydrolipoyllysine-residue (2-methylpropanoyl)transferase] S-(2-methylbutanoyl)dihydrolipoyllysine. (S)-3-Methyl-2-oxopentanoic acid + Enzyme N6-(lipoyl)lysine <=> [Dihydrolipoyllysine-residue (2-methylpropanoyl)transferase] S-(2-methylbutanoyl)dihydrolipoyllysine + CO2 (R04225, EC 1.2.4.4). Catalysed by 2-oxoisovalerate dehydrogenase E1 component subunit alpha: N7E02_02940; 2-oxoisovalerate dehydrogenase E1 component subunit beta: N7E02_02935.
- alpha-D-Glucose <=> D-Fructose (R00878, EC 5.3.1.5). Catalysed by xylose isomerase: N7E02_02190, xylA (N7E02_10150).
- D-Fructose <=> D-Fructose 6-phosphate. ATP + D-Fructose <=> ADP + D-Fructose 6-phosphate (R00760, EC 2.7.1.4). Catalysed by fructokinase: N7E02_18115.
- D-Fructose 1-phosphate <=> Glycerone phosphate. D-Fructose 1-phosphate <=> Glycerone phosphate + D-Glyceraldehyde (R02568, EC 4.1.2.13). Catalysed by fructose-bisphosphate aldolase, class I: N7E02_09195.
- D-Mannose <=> D-Mannose 6-phosphate. Protein N(pi)-phospho-L-histidine + D-Mannose <=> Protein histidine + D-Mannose 6-phosphate (R02630, EC 2.7.1.191). Catalysed by mannose PTS system EIIA component: N7E02_15300.
- beta-D-Glucose <=> beta-D-Glucose 6-phosphate. ATP + beta-D-Glucose <=> ADP + beta-D-Glucose 6-phosphate (R01600, EC 2.7.1.2). Catalysed by glucokinase: N7E02_16475.
- CTP <=> CMP. CTP + H2O <=> CMP + Diphosphate (R00515, EC 3.6.1.-). Catalysed by nucleoside triphosphate pyrophosphatase: N7E02_18740.
- CMP <=> Cytidine. CMP + H2O <=> Cytidine + Orthophosphate (R00511, EC 3.1.3.5). Catalysed by 5'/3'-nucleotidase: surE.
- Cytidine <=> Uridine. Cytidine + H2O <=> Uridine + Ammonia (R01878, EC 3.5.4.5). Catalysed by cytidine deaminase: N7E02_16845.
- Uracil <=> Pseudouridine 5'-phosphate. Uracil + D-Ribose 5-phosphate <=> Pseudouridine 5'-phosphate + H2O (R01055, EC 4.2.1.70). Catalysed by pseudouridylate synthase: N7E02_00915.
- CDP <=> CMP. ATP + CMP <=> ADP + CDP (R00512, EC 2.7.4.25). Catalysed by CMP/dCMP kinase: cmk (N7E02_16070).
- dUDP <=> dUMP. ATP + dUMP <=> ADP + dUDP (R02098, EC 2.7.4.9). Catalysed by dTMP kinase: tmk.
- L-Lysine <=> (3S)-3,6-Diaminohexanoate (R00461, EC 5.4.3.2). Catalysed by lysine 2,3-aminomutase: N7E02_14425.
- D-Lysine <=> 6-Amino-2-oxohexanoate. D-Lysine + 2-Oxo acid <=> 6-Amino-2-oxohexanoate + D-Amino acid (R02851, EC 2.6.1.21). Catalysed by D-alanine transaminase: N7E02_26965.
- L-Serine <=> Dehydroalanine. L-Serine <=> Dehydroalanine + H2O (R00590, EC 4.3.1.17). Catalysed by L-serine dehydratase: N7E02_25590.
- L-Serine <=> 5,10-Methylenetetrahydromethanopterin. L-Serine + 5,6,7,8-Tetrahydromethanopterin <=> 5,10-Methylenetetrahydromethanopterin + Glycine + H2O (R09099, EC 2.1.2.1). Catalysed by glycine hydroxymethyltransferase: N7E02_22885.
- N-Acetyl-D-glucosamine <=> N-Acetyl-alpha-D-glucosamine 1-phosphate. N-Acetyl-D-glucosamine + ATP <=> N-Acetyl-alpha-D-glucosamine 1-phosphate + ADP (R08968, EC 2.7.1.162, 2.7.1.-). Catalysed by N-acetylmuramate 1-kinase: tsaE.
- Uroporphyrinogen I <=> Coproporphyrinogen I. Uroporphyrinogen I <=> Coproporphyrinogen I + 4 CO2 (R04972, EC 4.1.1.37). Catalysed by uroporphyrinogen decarboxylase: hemE.
- Heme <=> Heme O. Heme + H2O + trans,trans-Farnesyl diphosphate <=> Heme O + Diphosphate (R07411, EC 2.5.1.141). Catalysed by heme o synthase: cyoE (N7E02_20330).
- Heme O <=> Heme A. Heme O + H2O + 2 Acceptor <=> Heme A + 2 Reduced acceptor (R07412, EC 1.17.99.9). Catalysed by heme a synthase: N7E02_23035.
- alpha-D-Ribose 1-phosphate <=> D-Ribose 5-phosphate (R01057, EC 5.4.2.7). Catalysed by phosphopentomutase: N7E02_16880.
- UMP <=> UTP. UTP + H2O <=> UMP + Diphosphate (R00662, EC 3.6.1.-). Catalysed by nucleoside triphosphate pyrophosphatase: N7E02_18740.
- UMP <=> Uridine. UMP + H2O <=> Uridine + Orthophosphate (R00963, EC 3.1.3.5). Catalysed by 5'/3'-nucleotidase: surE.
- UMP <=> Uracil. UMP + Diphosphate <=> Uracil + 5-Phospho-alpha-D-ribose 1-diphosphate (R00966, EC 2.4.2.9). Catalysed by uracil phosphoribosyltransferase: upp (N7E02_16870).
- Thiamin diphosphate <=> Thiamin triphosphate. Thiamin diphosphate + ADP <=> Thiamin triphosphate + AMP (R11319, EC 2.7.4.3). Catalysed by adenylate kinase: N7E02_24030.
- Inositol 1-phosphate <=> myo-Inositol. Inositol 1-phosphate + H2O <=> myo-Inositol + Orthophosphate (R01185, EC 3.1.3.25). Catalysed by myo-inositol-1(or 4)-monophosphatase: N7E02_09260.
- myo-Inositol <=> 2,4,6/3,5-Pentahydroxycyclohexanone. myo-Inositol + NAD+ <=> 2,4,6/3,5-Pentahydroxycyclohexanone + NADH + H+ (R01183, EC 1.1.1.18). Catalysed by myo-inositol 2-dehydrogenase / D-chiro-inositol 1-dehydrogenase: iolG (N7E02_07815).
- 3D-3,5/4-Trihydroxycyclohexane-1,2-dione <=> 5-Deoxy-D-glucuronate. 3D-3,5/4-Trihydroxycyclohexane-1,2-dione + H2O <=> 5-Deoxy-D-glucuronate (R08603, EC 3.7.1.22). Catalysed by 3D-(3,5/4)-trihydroxycyclohexane-1,2-dione acylhydrolase (decyclizing): iolD (N7E02_07785).
- 5-Deoxy-D-glucuronate <=> 2-Deoxy-5-keto-D-gluconic acid (R08503, EC 5.3.1.30). Catalysed by 5-deoxy-glucuronate isomerase: iolB (N7E02_07775).
- Menaquinone <=> Menaquinol. Menaquinone + H+ + NADH <=> Menaquinol + NAD+ (R02964, EC 1.6.5.2). Catalysed by NAD(P)H dehydrogenase (quinone): N7E02_05200; NAD(P)H dehydrogenase (quinone): wrbA (N7E02_24275); NAD(P)H dehydrogenase (quinone): N7E02_24860.
- 2-Polyprenyl-6-methoxyphenol <=> 2-Polyprenyl-6-methoxy-1,4-benzoquinone. 2-Polyprenyl-6-methoxyphenol + Oxygen <=> 2-Polyprenyl-6-methoxy-1,4-benzoquinone + H2O (R08773, EC 1.14.13.-). Catalysed by 2-octaprenyl-6-methoxyphenol hydroxylase: N7E02_13470, N7E02_25100.
- 2-Polyprenyl-6-methoxy-1,4-benzoquinone <=> 2-Polyprenyl-3-methyl-6-methoxy-1,4-benzoquinone. 2-Polyprenyl-6-methoxy-1,4-benzoquinone + S-Adenosyl-L-methionine <=> 2-Polyprenyl-3-methyl-6-methoxy-1,4-benzoquinone + S-Adenosyl-L-homocysteine (R08774). Catalysed by demethylmenaquinone methyltransferase / 2-methoxy-6-polyprenyl-1,4-benzoquinol methylase: ubiE.
- Links Ubiquinol and Ubiquinone. 2 Ubiquinol + Oxygen + 8 H+ <=> 2 Ubiquinone + 2 H2O + 8 H+ (R11335, EC 7.1.1.3). Catalysed by cytochrome o ubiquinol oxidase subunit I: cyoB (N7E02_16640).
- Carboxynorspermidine <=> Norspermidine. Carboxynorspermidine <=> Norspermidine + CO2 (R09082, EC 4.1.1.96). Catalysed by carboxynorspermidine decarboxylase: N7E02_28780.
- meso-2,6-Diaminoheptanedioate <=> UDP-N-acetylmuramoyl-L-alanyl-gamma-D-glutamyl-meso-2,6-diaminopimelate. ATP + UDP-N-acetylmuramoyl-L-alanyl-D-glutamate + meso-2,6-Diaminoheptanedioate <=> ADP + Orthophosphate + UDP-N-acetylmuramoyl-L-alanyl-gamma-D-glutamyl-meso-2,6-diaminopimelate (R02788, EC 6.3.2.13). Catalysed by UDP-N-acetylmuramoyl-L-alanyl-D-glutamate--2,6-diaminopimelate ligase: N7E02_27620.
- UDP-N-acetylmuramoyl-L-alanyl-gamma-D-glutamyl-meso-2,6-diaminopimelate <=> UDP-N-acetylmuramoyl-L-alanyl-D-glutamyl-6-carboxy-L-lysyl-D-alanyl-D-alanine. ATP + UDP-N-acetylmuramoyl-L-alanyl-gamma-D-glutamyl-meso-2,6-diaminopimelate + D-Alanyl-D-alanine <=> ADP + Orthophosphate + UDP-N-acetylmuramoyl-L-alanyl-D-glutamyl-6-carboxy-L-lysyl-D-alanyl-D-alanine (R04617, EC 6.3.2.10). Catalysed by UDP-N-acetylmuramoyl-tripeptide--D-alanyl-D-alanine ligase: N7E02_27615.
- Undecaprenyl-diphospho-N-acetylmuramoyl-L-alanyl-D-glutamyl-meso-2,6-diaminopimeloyl-D-alanyl-D-alanine <=> Undecaprenyl-diphospho-N-acetylmuramoyl-(N-acetylglucosamine)-L-alanyl-D-glutamyl-meso-2,6-diaminopimeloyl-D-alanyl-D-alanine. Undecaprenyl-diphospho-N-acetylmuramoyl-L-alanyl-D-glutamyl-meso-2,6-diaminopimeloyl-D-alanyl-D-alanine + UDP-N-acetyl-alpha-D-glucosamine <=> Undecaprenyl-diphospho-N-acetylmuramoyl-(N-acetylglucosamine)-L-alanyl-D-glutamyl-meso-2,6-diaminopimeloyl-D-alanyl-D-alanine + UDP (R05032, EC 2.4.1.227). Catalysed by UDP-N-acetylglucosamine--N-acetylmuramyl-(pentapeptide) pyrophosphoryl-undecaprenol N-acetylglucosamine transferase: murG (N7E02_27595).
- Sucrose <=> D-Glucose + D-Fructose. Sucrose + H2O <=> D-Fructose + D-Glucose (R00801, EC 3.2.1.20). Catalysed by alpha-glucosidase: N7E02_28800.
- UDP-glucose <=> alpha,alpha'-Trehalose 6-phosphate. UDP-glucose + alpha-D-Glucose 6-phosphate <=> UDP + alpha,alpha'-Trehalose 6-phosphate (R02737, EC 2.4.1.15). Catalysed by trehalose 6-phosphate synthase: otsA (N7E02_17585).
- UDP-glucose <=> Cellulose. UDP-glucose + Cellulose <=> UDP + Cellulose (R02889, EC 2.4.1.12). Catalysed by cellulose synthase (UDP-forming): bcsA (N7E02_05870).
- Cellobiose <=> D-Glucose. Cellobiose + H2O <=> 2 D-Glucose (R00306, EC 3.2.1.21). Catalysed by beta-glucosidase: N7E02_04530.
- Cellodextrin <=> Cellobiose. Cellodextrin + (n-2) H2O <=> (n-2) D-Glucose + Cellobiose (R02887, EC 3.2.1.21). Catalysed by beta-glucosidase: N7E02_04530.
- beta-D-Glucoside <=> D-Glucose. beta-D-Glucoside + H2O <=> D-Glucose + ROH (R03527, EC 3.2.1.21). Catalysed by beta-glucosidase: N7E02_04530.
- D-Glucuronolactone <=> D-Glucarate. D-Glucuronolactone + NAD+ + 2 H2O <=> D-Glucarate + NADH + H+ (R02957, EC 1.2.1.3). Catalysed by aldehyde dehydrogenase (NAD+): N7E02_08745.
- 5-Dehydro-4-deoxy-D-glucarate <=> 2,5-Dioxopentanoate. 5-Dehydro-4-deoxy-D-glucarate <=> 2,5-Dioxopentanoate + H2O + CO2 (R02279, EC 4.2.1.41). Catalysed by 5-dehydro-4-deoxyglucarate dehydratase: kdgD (N7E02_27865).
- 2,5-Dioxopentanoate <=> 2-Oxoglutarate. 2,5-Dioxopentanoate + NAD+ + H2O <=> 2-Oxoglutarate + NADH + H+ (R11768, EC 1.2.1.-). Catalysed by alpha-ketoglutaric semialdehyde dehydrogenase: N7E02_00830.
- O-Succinyl-L-homoserine <=> L-Homocysteine. O-Succinyl-L-homoserine + Hydrogen sulfide <=> L-Homocysteine + Succinate (R01288, EC 2.5.1.-). Catalysed by O-succinylhomoserine sulfhydrylase: N7E02_18265.
- Indole-3-acetaldehyde <=> Indole-3-acetate. Indole-3-acetaldehyde + NAD+ + H2O <=> Indole-3-acetate + NADH + H+ (R02678, EC 1.2.1.3). Catalysed by aldehyde dehydrogenase (NAD+): N7E02_08745.
- 3-Oxoadipyl-CoA <=> 3-Oxoadipate. Succinyl-CoA + 3-Oxoadipate <=> Succinate + 3-Oxoadipyl-CoA (R02990, EC 2.8.3.6). Catalysed by 3-oxoadipate CoA-transferase, beta subunit: N7E02_01955.
- 3-Hydroxyanthranilate <=> Cinnavalininate. 2 3-Hydroxyanthranilate + 4 Oxygen <=> Cinnavalininate + 2 Superoxide + 2 Hydrogen peroxide + 2 H+ (R02670, EC 1.11.1.21, 1.11.1.6). Catalysed by catalase: catE (N7E02_07555); catalase-peroxidase: katG.
- Nicotinate D-ribonucleotide <=> Nicotinate. Nicotinate D-ribonucleotide + Diphosphate + ADP + Orthophosphate <=> Nicotinate + 5-Phospho-alpha-D-ribose 1-diphosphate + ATP + H2O + H+ (R01724, EC 6.3.4.21). Catalysed by nicotinate phosphoribosyltransferase: pncB (N7E02_16530).
- Nicotinate <=> Nicotinamide. Nicotinamide + H2O <=> Nicotinate + Ammonia (R01268, EC 3.5.1.19). Catalysed by nicotinamidase/pyrazinamidase: pncA (N7E02_27455).
- Nicotinate D-ribonucleotide <=> Deamino-NAD+. Deamino-NAD+ + H2O <=> AMP + Nicotinate D-ribonucleotide (R03004, EC 3.6.1.22). Catalysed by NAD+ diphosphatase: nudC (N7E02_16210).
- Nicotinate D-ribonucleotide <=> Nicotinate D-ribonucleoside. Nicotinate D-ribonucleotide + H2O <=> Nicotinate D-ribonucleoside + Orthophosphate (R03346, EC 3.1.3.5). Catalysed by 5'/3'-nucleotidase: surE.
- Nicotinate D-ribonucleoside <=> Nicotinate. Nicotinate D-ribonucleoside + Orthophosphate <=> Nicotinate + alpha-D-Ribose 1-phosphate + H+ (R02295, EC 2.4.2.1). Catalysed by purine-nucleoside phosphorylase: N7E02_16850.
- NAD+ <=> NADP+. ATP + NAD+ <=> ADP + NADP+ (R00104, EC 2.7.1.23). Catalysed by NAD+ kinase: N7E02_23775.
- NAD+ <=> NADP+. NADPH + NAD+ <=> NADP+ + NADH (R00112, EC 1.6.1.1). Catalysed by NAD(P) transhydrogenase: sthA (N7E02_24725).
- NAD+ <=> NADP+. NADPH + NAD+ + H+ <=> NADP+ + NADH + H+ (R13176, EC 7.1.1.1). Catalysed by proton-translocating NAD(P)+ transhydrogenase subunit alpha: N7E02_09845; proton-translocating NAD(P)+ transhydrogenase subunit beta: N7E02_09840.
- dGDP <=> dGTP. dGTP + Pyruvate <=> dGDP + Phosphoenolpyruvate (R01858, EC 2.7.1.40). Catalysed by pyruvate kinase: pyk.
- dGDP <=> dGMP. ATP + dGMP <=> ADP + dGDP (R02090, EC 2.7.4.8). Catalysed by guanylate kinase: gmk.
- dCDP <=> dCMP. ATP + dCMP <=> ADP + dCDP (R01665, EC 2.7.4.25). Catalysed by CMP/dCMP kinase: cmk.
- Links Enzyme N6-(lipoyl)lysine + 4-Methyl-2-oxopentanoate and [Dihydrolipoyllysine-residue (2-methylpropanoyl)transferase] S-(3-methylbutanoyl)dihydrolipoyllysine. 4-Methyl-2-oxopentanoate + Enzyme N6-(lipoyl)lysine <=> [Dihydrolipoyllysine-residue (2-methylpropanoyl)transferase] S-(3-methylbutanoyl)dihydrolipoyllysine + CO2 (R01702, EC 1.2.4.4). Catalysed by 2-oxoisovalerate dehydrogenase E1 component subunit alpha: N7E02_02940; 2-oxoisovalerate dehydrogenase E1 component subunit beta: N7E02_02935.
- L-Alanine <=> Pyruvate. L-Alanine + NAD+ + H2O <=> Pyruvate + Ammonia + NADH + H+ (R00396, EC 1.4.1.1). Catalysed by alanine dehydrogenase: ald (N7E02_24355).
- L-Alanine <=> D-Alanine (R00401, EC 5.1.1.1). Catalysed by alanine racemase: alr (N7E02_22455).
- 2,3-Dihydroxytoluene <=> 2-Hydroxy-6-keto-2,4-heptadienoate. 2,3-Dihydroxytoluene + Oxygen <=> 2-Hydroxy-6-keto-2,4-heptadienoate (R04089, EC 1.13.11.2). Catalysed by catechol 2,3-dioxygenase: N7E02_21110.
- Formate <=> CO2. Formate + NAD+ <=> H+ + CO2 + NADH (R00519, EC 1.17.1.9). Catalysed by formate dehydrogenase subunit gamma: N7E02_12865.
- D-Arginine <=> 5-Guanidino-2-oxopentanoate. D-Arginine + 2-Oxo acid <=> 5-Guanidino-2-oxopentanoate + D-Amino acid (R02924, EC 2.6.1.21). Catalysed by D-alanine transaminase: N7E02_26965.
- Indole <=> L-Tryptophan. L-Serine + Indole <=> L-Tryptophan + H2O (R00674, EC 4.2.1.20). Catalysed by tryptophan synthase alpha chain: trpA; tryptophan synthase beta chain: trpB.
- 3-Dehydroshikimate <=> Shikimate. Shikimate + PQQ <=> 3-Dehydroshikimate + PQQH2 (R02415, EC 1.1.5.8). Catalysed by quinate dehydrogenase (quinone): N7E02_25135.
- Pyridoxamine phosphate <=> Pyridoxamine. ATP + Pyridoxamine <=> ADP + Pyridoxamine phosphate (R02493, EC 2.7.1.35). Catalysed by pyridoxine kinase: pdxY.
- D-Gluconic acid <=> D-Glucono-1,5-lactone. D-Glucono-1,5-lactone + H2O <=> D-Gluconic acid (R01519, EC 3.1.1.17). Catalysed by gluconolactonase: N7E02_16700.
- D-Glucono-1,5-lactone <=> D-Glucose. D-Glucose + Ubiquinone <=> D-Glucono-1,5-lactone + Ubiquinol (R06620, EC 1.1.5.2). Catalysed by quinoprotein glucose dehydrogenase: N7E02_10655.
- 2-Dehydro-3-deoxy-D-gluconate <=> (4S)-4,6-Dihydroxy-2,5-dioxohexanoate. 2-Dehydro-3-deoxy-D-gluconate + NAD+ <=> (4S)-4,6-Dihydroxy-2,5-dioxohexanoate + NADH + H+ (R01542, EC 1.1.1.127). Catalysed by 2-dehydro-3-deoxy-D-gluconate 5-dehydrogenase: kduD (N7E02_02530), kduD (N7E02_16135).
- Thymidine <=> dTMP. ATP + Thymidine <=> ADP + dTMP (R01567, EC 2.7.1.21). Catalysed by thymidine kinase: N7E02_28690.
- dTTP <=> dTMP. dTTP + H2O <=> dTMP + Diphosphate (R11323, EC 3.6.1.-). Catalysed by nucleoside triphosphate pyrophosphatase: N7E02_18740.
- Thymidine <=> dTMP. dTMP + H2O <=> Thymidine + Orthophosphate (R01569, EC 3.1.3.5, 3.1.3.89). Catalysed by 5'/3'-nucleotidase: surE; 5'-nucleotidase: N7E02_22185.
- 3-Hydroxypimeloyl-CoA <=> 3-Oxopimeloyl-CoA. 3-Hydroxypimeloyl-CoA + NAD+ <=> 3-Oxopimeloyl-CoA + NADH + H+ (R05305, EC 1.1.1.35). Catalysed by 3-hydroxyacyl-CoA dehydrogenase / enoyl-CoA hydratase / 3-hydroxybutyryl-CoA epimerase: N7E02_18595.
- Biotin <=> Biotinyl-5'-AMP. ATP + Biotin <=> Diphosphate + Biotinyl-5'-AMP (R01074, EC 6.3.4.15). Catalysed by BirA family transcriptional regulator, biotin operon repressor / biotin---[acetyl-CoA-carboxylase] ligase: N7E02_23475.
- Biotinyl-5'-AMP <=> Holo-[carboxylase]. Biotinyl-5'-AMP + Apo-[carboxylase] <=> AMP + Holo-[carboxylase] (R05145, EC 6.3.4.15). Catalysed by BirA family transcriptional regulator, biotin operon repressor / biotin---[acetyl-CoA-carboxylase] ligase: N7E02_23475.
- (S)-Ureidoglycine <=> (S)-Ureidoglycolate. (S)-Ureidoglycine + H2O <=> (S)-Ureidoglycolate + Ammonia (R05554, EC 3.5.3.26). Catalysed by (S)-ureidoglycine aminohydrolase: N7E02_00440.
- Urea <=> HCO3-. Urea + 2 H2O <=> HCO3- + 2 Ammonia (R13420, EC 3.5.1.5). Catalysed by urease subunit alpha: ureC (N7E02_08420); urease subunit beta: N7E02_08435; urease subunit gamma: N7E02_08445.
- HCO3- <=> CO2. HCO3- + H+ <=> CO2 + H2O (R10092, EC 4.2.1.1). Catalysed by carbonic anhydrase: N7E02_21180.
- alpha-Maltose 1-phosphate <=> Amylose. alpha-Maltose 1-phosphate + Amylose(n) <=> Orthophosphate + Amylose(n+2) (R09994, EC 2.4.99.16). Catalysed by starch synthase (maltosyl-transferring): N7E02_20230.
- Starch <=> Dextrin. Starch <=> Dextrin + Maltose (R02112, EC 3.2.1.1). Catalysed by maltose alpha-D-glucosyltransferase / alpha-amylase: N7E02_04390.
- Maltodextrin <=> Maltose. Maltodextrin + H2O <=> Maltose (R11262, EC 3.2.1.1). Catalysed by maltose alpha-D-glucosyltransferase / alpha-amylase: N7E02_04390.
- Maltose <=> D-Glucose. Maltose + H2O <=> 2 D-Glucose (R00028, EC 3.2.1.20). Catalysed by alpha-glucosidase: N7E02_28800.
- Maltose <=> alpha,alpha-Trehalose (R01557, EC 5.4.99.16). Catalysed by maltose alpha-D-glucosyltransferase / alpha-amylase: N7E02_04390.
- L-Ornithine <=> L-Proline. L-Ornithine <=> L-Proline + Ammonia (R00671, EC 4.3.1.12). Catalysed by ornithine cyclodeaminase: N7E02_03270.
- Naringenin <=> Naringenin 7-O-beta-D-glucoside. Naringenin 7-O-beta-D-glucoside + H2O <=> Naringenin + beta-D-Glucose (R13081, EC 3.2.1.21). Catalysed by beta-glucosidase: N7E02_04530.
- (2R)-3-Sulfolactate <=> 3-Sulfopyruvate. (2R)-3-Sulfolactate + NADP+ <=> 3-Sulfopyruvate + NADPH + H+ (R07137, EC 1.1.1.338). Catalysed by (2R)-3-sulfolactate dehydrogenase (NADP+): N7E02_16115.

This pathway is Metabolic pathways - Terrirhizobium terrae.
KEGG pathway asit01100
